# Cardiolipin Biosynthesis CL(20:2(11Z,14Z)/22:5(4Z,7Z,10Z,13Z,16Z)/16:1(9Z)/18:1(9Z)) (SMP0253563)

Organism: Homo sapiens
Category: Metabolite Pathway / Metabolic

## Description
Cardiolipin (CL) is an important component of the inner mitochondrial membrane where it constitutes about 20% of the total lipid composition. It is essential for the optimal function of numerous enzymes that are involved in mitochondrial energy metabolism (Wikipedia). Cardiolipin biosynthesis occurs mainly in the mitochondria, but there also exists an alternative synthesis route for CDP-diacylglycerol that takes place in the endoplasmic reticulum. This second route may supplement this pathway. All membrane-localized enzymes are coloured dark green in the image. First, dihydroxyacetone phosphate (or glycerone phosphate) from glycolysis is used by the cytosolic enzyme glycerol-3-phosphate dehydrogenase [NAD(+)] to synthesize sn-glycerol 3-phosphate. Second, the mitochondrial outer membrane enzyme glycerol-3-phosphate acyltransferase esterifies an acyl-group to the sn-1 position of sn-glycerol 3-phosphate to form 1-acyl-sn-glycerol 3-phosphate (lysophosphatidic acid or LPA). Third, the enzyme 1-acyl-sn-glycerol-3-phosphate acyltransferase converts LPA into phosphatidic acid (PA or 1,2-diacyl-sn-glycerol 3-phosphate) by esterifying an acyl-group to the sn-2 position of the glycerol backbone. PA is then transferred to the inner mitochondrial membrane to continue cardiolipin synthesis. Fourth, magnesium-dependent phosphatidate cytidylyltransferase catalyzes the conversion of PA into CDP-diacylglycerol. Fifth, CDP-diacylglycerol--glycerol-3-phosphate 3-phosphatidyltransferase synthesizes phosphatidylglycerophosphate (PGP). Sixth, phosphatidylglycerophosphatase and protein-tyrosine phosphatase dephosphorylates PGP to form phosphatidylglycerol (PG). Last, cardiolipin synthase catalyzes the synthesis of cardiolipin by transferring a phosphatidyl group from a second CDP-diacylglycerol to PG. It requires a divalent metal cation cofactor.

## Proteins
Glycerol-3-phosphate dehydrogenase [NAD(+)], cytoplasmic (GPD1, P21695); 1-Acyl-sn-glycerol-3-phosphate acyltransferase epsilon (AGPAT5, Q9NUQ2); Phosphatidate cytidylyltransferase 2 (CDS2, O95674); CDP-diacylglycerol--glycerol-3-phosphate 3-phosphatidyltransferase, mitochondrial (PGS1, Q32NB8); Phosphatidylglycerophosphatase and protein-tyrosine phosphatase 1 (PTPMT1, Q8WUK0); Cardiolipin synthase (CRLS1, Q9UJA2); Glycerol-3-phosphate acyltransferase

## Genes in the diagram
GPAM

## Metabolites
CDP-DG(16:1(9Z)/18:1(9Z)); Coenzyme A; Cytidine monophosphate; Cytidine triphosphate; Dihydroxyacetone phosphate; Eicosadienoyl-CoA; Glycerol 3-phosphate; Hydrogen Ion; LysoPA(20:2(11Z,14Z)/0:0); NAD; NADH; Osbondoyl-CoA; PA(20:2(11Z,14Z)/22:5(4Z,7Z,10Z,13Z,16Z)); PG(16:0/16:0); Phosphate; Pyrophosphate; Water

## Reactions among these elements
1. Dihydroxyacetone phosphate + NADH => Glycerol 3-phosphate + NAD; catalyst: Glycerol-3-phosphate dehydrogenase [NAD(+)], cytoplasmic (GPD1)
2. Eicosadienoyl-CoA + Glycerol 3-phosphate => Coenzyme A + LysoPA(20:2(11Z,14Z)/0:0); catalyst: Glycerol-3-phosphate acyltransferase (GPAM)
3. LysoPA(20:2(11Z,14Z)/0:0) + Osbondoyl-CoA => Coenzyme A + PA(20:2(11Z,14Z)/22:5(4Z,7Z,10Z,13Z,16Z)); catalyst: 1-Acyl-sn-glycerol-3-phosphate acyltransferase epsilon

## References
PMID 16678169, PMID 21173190, PMID 22409430, PMID 18238778, PMID 24549054, PMID 7772607, PMID 14702039, PMID 17974005